Lactobacillus salivarius strain KLW008 (Tjmoutinho/Lactobacillus): Exchange and demand reactions
Organism: Ligilactobacillus salivarius
86 reactions.

Boundary reactions, extracellular, both ways: H+; L-methionine R-oxide; Pb; Glycine; L-alanylglycine; ala-L-Thr-L; ala-L-glu-L; Salicin; Cd2+; GLUM; D-Fructose; H2O; L-Glutamate; Na+; Cu2+; Glycerol-3-phosphate; D-Mannitol; Cys-Gly; GLCN; NH3; Maltose; Glycerol; Gly-Met; Phosphate; L-Methionine; Zn2+; ala-L-asp-L; Sucrose; Dulcose; Gly-Phe; D-Serine; L-Serine; D-Methionine; N-Acetyl-D-glucosamine; Gly-Cys; Ursin; XAN; Gly-Gln; Riboflavin; Sorbitol; D-Alanine; Mg; L-Malate; D-Mannose; L-Lysine; Gly-Tyr; fe3; Mn2+; Co2+; L-Methionine S-oxide; 2-Oxoglutarate; Hg2+; Ala-Leu; gly-asp-L; D-Glucose; TRHL; HYXN; gly-pro-L; Gly-Leu; BIOT; O2; gly-glu-L; Ala-Gln; Uracil; met-L-ala-L; gly-asn-L; K+; Ala-His; CELB; CO2; Sulfate; Folate; Ca2+; Cl-; PAN; Spermidine; L-Isoleucine; L-Tryptophan; L-Valine; ocdca; Thiamin; Heme; Menaquinone 7; Nicotinamide ribonucleotide; Lanosterol.

Boundary reactions, cytosol, both ways: Biomass.